One subsystem of AGORA 1.03 Ruminococcus gauvreauii DSM 19829, a genome-scale metabolic model of Ruminococcus gauvreauii DSM 19829: 124 reactions and 23 genes.

- (R)-3-hydroxy-cis-dodec-5-enoyl-[acyl-carrier protein] => H2O + trans-3-cis-5-dodecenoyl-[acyl-carrier protein] in the cytosol. 3-hydroxyacyl-[acyl-carrier-protein] dehydratase (n-C12:1) (EC 4.2.1.61), no gene assigned.
- H+ + NADH + trans-3-cis-5-dodecenoyl-[acyl-carrier protein] => cis-dodec-5-enoyl-[acyl-carrier protein] (n-C12:1) + NAD+ in the cytosol. enoyl-[acyl-carrier-protein] reductase (NADH) (n-C12:1) (EC 1.3.1.9), no gene assigned.
- cis-dodec-5-enoyl-[acyl-carrier protein] (n-C12:1) + H+ + Malonyl-[acyl-carrier protein] => 3-oxo-cis-myristol-7-eoyl-[acyl-carrier protein] + acyl carrier protein + CO2 in the cytosol. 3-oxoacyl-[acyl-carrier-protein] synthase (n-C14:1) (EC 2.3.1.41), no gene assigned.
- acyl carrier protein + ATP + laurate => AMP + Dodecanoyl-ACP (n-C12:0ACP) + Diphosphate in the cytosol. acyl-[acyl-carrier-protein] synthetase  (n-C12:0) (EC 6.2.1.), no gene assigned.
- Dodecanoyl-ACP (n-C12:0ACP) + H+ + Malonyl-[acyl-carrier protein] => 3-Oxotetradecanoyl-[acyl-carrier protein] + acyl carrier protein + CO2 in the cytosol. 3-oxoacyl-[acyl-carrier-protein] synthase (n-C14:0) (EC 2.3.1.86), encoded by g.207264.CDS.1220 and g.207264.CDS.1001.
- 3-Oxotetradecanoyl-[acyl-carrier protein] + H+ + NADPH <=> (R)-3-Hydroxytetradecanoyl-[acyl-carrier protein] + NADP+ in the cytosol. 3-oxoacyl-[acyl-carrier-protein] reductase (n-C14:0) (EC 1.1.1.100, 2.3.1.-, 2.3.1.85), encoded by g.207264.CDS.1832 or g.207264.CDS.397 or g.207264.CDS.3479 or g.207264.CDS.2603 or g.207264.CDS.3767 or g.207264.CDS.1037 or g.207264.CDS.1502 or g.207264.CDS.2953 or g.207264.CDS.3102 or g.207264.CDS.2941 or g.207264.CDS.1346 or g.207264.CDS.2797.
- (R)-3-Hydroxytetradecanoyl-[acyl-carrier protein] => H2O + trans-Tetradec-2-enoyl-[acyl-carrier protein] in the cytosol. 3-hydroxyacyl-[acyl-carrier-protein] dehydratase (n-C14:0) (EC 2.3.1.-, 2.3.1.85, 2.3.1.86), encoded by g.207264.CDS.1601.
- (R)-3-hydroxy-cis-myristol-7-eoyl-[acyl-carrier protein] => H2O + trans-3-cis-7-myristoleoyl-[acyl-carrier protein] in the cytosol. 3-hydroxyacyl-[acyl-carrier-protein] dehydratase (n-C14:1) (EC 4.2.1.61), no gene assigned.
- (R)-3-hydroxy-cis-palm-9-eoyl-[acyl-carrier protein] => H2O + trans-3-cis-9-palmitoleoyl-[acyl-carrier protein] in the cytosol. 3-hydroxyacyl-[acyl-carrier-protein] dehydratase (n-C16:1) (EC 4.2.1.61), no gene assigned.
- H+ + NADH + trans-3-cis-9-palmitoleoyl-[acyl-carrier protein] => cis-hexadec-9-enoyl-[acyl-carrier protein] (n-C16:1) + NAD+ in the cytosol. enoyl-[acyl-carrier-protein] reductase (NADH) (n-C16:1) (EC 1.3.1.9), no gene assigned.
- H+ + cis-hexadec-9-enoyl-[acyl-carrier protein] (n-C16:1) + Malonyl-[acyl-carrier protein] => 3-oxo-cis-vacc-11-enoyl-[acyl-carrier protein] + acyl carrier protein + CO2 in the cytosol. 3-oxoacyl-[acyl-carrier-protein] synthase (n-C18:1) (EC 2.3.1.179), no gene assigned.
- (R)-3-hydroxy-cis-vacc-11-enoyl-[acyl-carrier protein] => H2O + trans-3-cis-11-vacceoyl-[acyl-carrier protein] in the cytosol. 3-hydroxyacyl-[acyl-carrier-protein] dehydratase (n-C18:1) (EC 4.2.1.61), no gene assigned.
- H+ + NADH + trans-3-cis-11-vacceoyl-[acyl-carrier protein] => NAD+ + cis-octadec-11-enoyl-[acyl-carrier protein] (n-C18:1) in the cytosol. enoyl-[acyl-carrier-protein] reductase (NADH) (n-C18:1) (EC 1.3.1.9), no gene assigned.
- H+ + Malonyl-[acyl-carrier protein] + Octanoyl-ACP (n-C8:0ACP) => 3-Oxodecanoyl-[acyl-carrier protein] + acyl carrier protein + CO2 in the cytosol. 3-oxoacyl-[acyl-carrier-protein] synthase (n-C10:0) (EC 2.3.1.86), encoded by g.207264.CDS.1220 and g.207264.CDS.1001.
- 3-Oxodecanoyl-[acyl-carrier protein] + H+ + NADPH <=> (R)-3-Hydroxydecanoyl-[acyl-carrier protein] + NADP+ in the cytosol. 3-oxoacyl-[acyl-carrier-protein] reductase (n-C10:0) (EC 1.1.1.100, 2.3.1.-, 2.3.1.85), encoded by g.207264.CDS.2603 or g.207264.CDS.3767 or g.207264.CDS.1037 or g.207264.CDS.397 or g.207264.CDS.3479 or g.207264.CDS.1832 or g.207264.CDS.2797 or g.207264.CDS.1346 or g.207264.CDS.3102 or g.207264.CDS.2941 or g.207264.CDS.2953 or g.207264.CDS.1502.
- (R)-3-Hydroxydecanoyl-[acyl-carrier protein] => H2O + trans-Dec-2-enoyl-[acyl-carrier protein] in the cytosol. 3-hydroxyacyl-[acyl-carrier-protein] dehydratase (n-C10:0) (EC 2.3.1.-, 2.3.1.85, 2.3.1.86), encoded by g.207264.CDS.1601.
- 10-methyl-undecanoyl-ACP + H+ + Malonyl-[acyl-carrier protein] => 12-methyl-3-oxo-tridecanoyl-ACP + acyl carrier protein + CO2 in the cytosol. 10-methyl-undecanoyl-ACPmalonyl-[acyl-carrier-protein] C-acyltransferase (decarboxylating), encoded by g.207264.CDS.1001 and g.207264.CDS.1220.
- 12-methyl-3-oxo-tridecanoyl-ACP + H+ + NADPH <=> 12-methyl-3-hydroxy-tridecanoyl-ACP + NADP+ in the cytosol. 12-methyl-3-oxo-tridecanoyl-ACPNADP+ oxidoreductase, encoded by g.207264.CDS.2953 or g.207264.CDS.1502 or g.207264.CDS.2941 or g.207264.CDS.3102 or g.207264.CDS.1346 or g.207264.CDS.2797 or g.207264.CDS.1832 or g.207264.CDS.3479 or g.207264.CDS.397 or g.207264.CDS.1037 or g.207264.CDS.3767 or g.207264.CDS.2603.
- 12-methyl-3-hydroxy-tridecanoyl-ACP => 12-methyl-trans-tridec-2-enoyl-ACP + H2O in the cytosol. 12-methyl-3-hydroxy-tridecanoyl-ACP hydro-lyase, encoded by g.207264.CDS.1601.
- Decanoyl-ACP (n-C10:0ACP) + H+ + Malonyl-[acyl-carrier protein] => 3-Oxododecanoyl-[acyl-carrier protein] + acyl carrier protein + CO2 in the cytosol. 3-oxoacyl-[acyl-carrier-protein] synthase (n-C12:0) (EC 2.3.1.86), encoded by g.207264.CDS.1001 and g.207264.CDS.1220.
- 3-Oxododecanoyl-[acyl-carrier protein] + H+ + NADPH <=> (R)-3-Hydroxydodecanoyl-[acyl-carrier protein] + NADP+ in the cytosol. 3-oxoacyl-[acyl-carrier-protein] reductase (n-C12:0) (EC 1.1.1.100, 2.3.1.-, 2.3.1.85), encoded by g.207264.CDS.1832 or g.207264.CDS.3479 or g.207264.CDS.397 or g.207264.CDS.3767 or g.207264.CDS.1037 or g.207264.CDS.2603 or g.207264.CDS.2953 or g.207264.CDS.1502 or g.207264.CDS.2941 or g.207264.CDS.3102 or g.207264.CDS.1346 or g.207264.CDS.2797.
- (R)-3-Hydroxydodecanoyl-[acyl-carrier protein] => H2O + trans-Dodec-2-enoyl-[acyl-carrier protein] in the cytosol. 3-hydroxyacyl-[acyl-carrier-protein] dehydratase (n-C12:0) (EC 2.3.1.-, 2.3.1.85, 2.3.1.86), encoded by g.207264.CDS.1601.
- cis-dec-3-enoyl-[acyl-carrier protein] (n-C10:1) + H+ + Malonyl-[acyl-carrier protein] => 3-oxo-cis-dodec-5-enoyl-[acyl-carrier protein] + acyl carrier protein + CO2 in the cytosol. 3-oxoacyl-[acyl-carrier-protein] synthase (n-C12:1) (EC 2.3.1.41), no gene assigned.
- 12-methyl-tridecanoyl-ACP + H+ + Malonyl-[acyl-carrier protein] => 14-methyl-3-oxo-pentadecanoyl-ACP + acyl carrier protein + CO2 in the cytosol. 12-methyl-tridecanoyl-ACPmalonyl-[acyl-carrier-protein] C-acyltransferase (decarboxylating), encoded by g.207264.CDS.1220 and g.207264.CDS.1001.
- 14-methyl-3-oxo-pentadecanoyl-ACP + H+ + NADPH <=> 14-methyl-3-hydroxy-pentadecanoyl-ACP + NADP+ in the cytosol. 14-methyl-3-oxo-pentadecanoyl-ACPNADP+ oxidoreductase, encoded by g.207264.CDS.3102 or g.207264.CDS.2941 or g.207264.CDS.2953 or g.207264.CDS.1502 or g.207264.CDS.2797 or g.207264.CDS.1346 or g.207264.CDS.1832 or g.207264.CDS.2603 or g.207264.CDS.3767 or g.207264.CDS.1037 or g.207264.CDS.397 or g.207264.CDS.3479.
- 14-methyl-3-hydroxy-pentadecanoyl-ACP => 14-methyl-trans-pentadec-2-enoyl-ACP + H2O in the cytosol. 14-methyl-3-hydroxy-pentadecanoyl-ACP hydro-lyase, encoded by g.207264.CDS.1601.
- H+ + Malonyl-[acyl-carrier protein] + Myristoyl-ACP (n-C14:0ACP) => 3-Oxohexadecanoyl-[acyl-carrier protein] + acyl carrier protein + CO2 in the cytosol. 3-oxoacyl-[acyl-carrier-protein] synthase (n-C16:0) (EC 2.3.1.86), encoded by g.207264.CDS.1001 and g.207264.CDS.1220.
- 3-Oxohexadecanoyl-[acyl-carrier protein] + H+ + NADPH <=> R-3-hydroxypalmitoyl-[acyl-carrier protein] + NADP+ in the cytosol. 3-oxoacyl-[acyl-carrier-protein] reductase (n-C16:0) (EC 1.1.1.100, 2.3.1.-, 2.3.1.85), encoded by g.207264.CDS.1346 or g.207264.CDS.2797 or g.207264.CDS.2953 or g.207264.CDS.1502 or g.207264.CDS.2941 or g.207264.CDS.3102 or g.207264.CDS.3479 or g.207264.CDS.397 or g.207264.CDS.1037 or g.207264.CDS.3767 or g.207264.CDS.2603 or g.207264.CDS.1832.
- R-3-hydroxypalmitoyl-[acyl-carrier protein] => H2O + trans-Hexadec-2-enoyl-[acyl-carrier protein] in the cytosol. 3-hydroxyacyl-[acyl-carrier-protein] dehydratase (n-C16:0) (EC 2.3.1.-, 2.3.1.85, 2.3.1.86), encoded by g.207264.CDS.1601.
- H+ + Malonyl-[acyl-carrier protein] + cis-tetradec-7-enoyl-[acyl-carrier protein] (n-C14:1) => 3-oxo-cis-palm-9-eoyl-[acyl-carrier protein] + acyl carrier protein + CO2 in the cytosol. 3-oxoacyl-[acyl-carrier-protein] synthase (n-C16:1) (EC 2.3.1.41), no gene assigned.
- H+ + Malonyl-[acyl-carrier protein] + Palmitoyl-ACP (n-C16:0ACP) => 3-Oxooctadecanoyl-[acyl-carrier protein] + acyl carrier protein + CO2 in the cytosol. 3-oxoacyl-[acyl-carrier-protein] synthase (n-C18:0) (EC 2.3.1.41), encoded by g.207264.CDS.1001 and g.207264.CDS.1220.
- 3-Oxooctadecanoyl-[acyl-carrier protein] + H+ + NADPH <=> (R)-3-Hydroxyoctadecanoyl-[acyl-carrier protein] + NADP+ in the cytosol. 3-oxoacyl-[acyl-carrier-protein] reductase (n-C18:0) (EC 1.1.1.100), encoded by g.207264.CDS.3767 or g.207264.CDS.1037 or g.207264.CDS.2603 or g.207264.CDS.3479 or g.207264.CDS.397 or g.207264.CDS.1832 or g.207264.CDS.2797 or g.207264.CDS.1346 or g.207264.CDS.2941 or g.207264.CDS.3102 or g.207264.CDS.2953 or g.207264.CDS.1502.
- (R)-3-Hydroxyoctadecanoyl-[acyl-carrier protein] => H2O + trans-octadec-2-enoyl-[acyl-carrier protein] in the cytosol. 3-hydroxyacyl-[acyl-carrier-protein] dehydratase (n-C18:0) (EC 2.3.1.-, 4.2.1.-, 4.2.1.61), encoded by g.207264.CDS.1601.
- 2-methylpropionyl-ACP,isobutyryl-ACP + H+ + Malonyl-[acyl-carrier protein] => 4-methyl-3-oxo-pentanoyl-ACP + acyl carrier protein + CO2 in the cytosol. 2-methylpropionyl-ACPmalonyl-[acyl-carrier-protein] C-acyltransferase (decarboxylating), encoded by g.207264.CDS.1220 and g.207264.CDS.1001.
- 4-methyl-3-oxo-pentanoyl-ACP + H+ + NADPH <=> 4-methyl-3-hydroxy-pentanoyl-ACP + NADP+ in the cytosol. 4-methyl-3-oxo-pentanoyl-ACPNADP+ oxidoreductase, encoded by g.207264.CDS.1502 or g.207264.CDS.2953 or g.207264.CDS.2941 or g.207264.CDS.3102 or g.207264.CDS.1346 or g.207264.CDS.2797 or g.207264.CDS.1832 or g.207264.CDS.3479 or g.207264.CDS.397 or g.207264.CDS.1037 or g.207264.CDS.3767 or g.207264.CDS.2603.
- 4-methyl-3-hydroxy-pentanoyl-ACP => 4-methyl-trans-pent-2-enoyl-ACP + H2O in the cytosol. 4-methyl-3-hydroxy-pentanoyl-ACP hydro-lyase, encoded by g.207264.CDS.1601.
- 3-methylbutanoyl-ACP,isovaleryl-ACP + H+ + Malonyl-[acyl-carrier protein] => 5-methyl-3-oxo-hexanoyl-ACP + acyl carrier protein + CO2 in the cytosol. 3-methylbutanoyl-ACPmalonyl-[acyl-carrier-protein] C-acyltransferase (decarboxylating), encoded by g.207264.CDS.1001 and g.207264.CDS.1220.
- 5-methyl-3-oxo-hexanoyl-ACP + H+ + NADPH <=> 5-methyl-3-hydroxy-hexanoyl-ACP + NADP+ in the cytosol. 5-methyl-3-oxo-hexanoyl-ACPNADP+ oxidoreductase, encoded by g.207264.CDS.3479 or g.207264.CDS.397 or g.207264.CDS.3767 or g.207264.CDS.1037 or g.207264.CDS.2603 or g.207264.CDS.1832 or g.207264.CDS.1346 or g.207264.CDS.2797 or g.207264.CDS.2953 or g.207264.CDS.1502 or g.207264.CDS.2941 or g.207264.CDS.3102.
- 5-methyl-3-hydroxy-hexanoyl-ACP => 5-methyl-trans-hex-2-enoyl-ACP + H2O in the cytosol. 5-methyl-3-hydroxy-hexanoyl-ACP hydro-lyase, encoded by g.207264.CDS.1601.
- 5-methyl-trans-hex-2-enoyl-ACP + H+ + NADPH => 5-methyl-hexanoyl-ACP + NADP+ in the cytosol. 5mthex2eACP[c][e]:nad[c]P+ oxidoreductase (A-specific), encoded by unknown gene.
- 5-methyl-hexanoyl-ACP + H+ + Malonyl-[acyl-carrier protein] => 7-methyl-3-oxo-octanoyl-ACP + acyl carrier protein + CO2 in the cytosol. 5-methyl-hexanoyl-ACPmalonyl-[acyl-carrier-protein] C-acyltransferase (decarboxylating), encoded by g.207264.CDS.1220 and g.207264.CDS.1001.
- 7-methyl-3-oxo-octanoyl-ACP + H+ + NADPH <=> 7-methyl-3-hydroxy-octanoyl-ACP + NADP+ in the cytosol. 7-methyl-3-oxo-octanoyl-ACPNADP+ oxidoreductase, encoded by g.207264.CDS.2797 or g.207264.CDS.1346 or g.207264.CDS.3102 or g.207264.CDS.2941 or g.207264.CDS.2953 or g.207264.CDS.1502 or g.207264.CDS.2603 or g.207264.CDS.1037 or g.207264.CDS.3767 or g.207264.CDS.397 or g.207264.CDS.3479 or g.207264.CDS.1832.
- 7-methyl-3-hydroxy-octanoyl-ACP => 7-methyl-trans-oct-2-enoyl-ACP + H2O in the cytosol. 7-methyl-3-hydroxy-octanoyl-ACP hydro-lyase, encoded by g.207264.CDS.1601.
- 7-methyl-trans-oct-2-enoyl-ACP + H+ + NADPH => 7-methyl-octanoyl-ACP + NADP+ in the cytosol. 7mtoct2eACP[c][e]:nad[c]P+ oxidoreductase (A-specific), encoded by unknown gene.
- 7-methyl-octanoyl-ACP + H+ + Malonyl-[acyl-carrier protein] => 9-methyl-3-oxo-decanoyl-ACP + acyl carrier protein + CO2 in the cytosol. 7-methyl-octanoyl-ACPmalonyl-[acyl-carrier-protein] C-acyltransferase (decarboxylating), encoded by g.207264.CDS.1220 and g.207264.CDS.1001.
- 9-methyl-3-oxo-decanoyl-ACP + H+ + NADPH <=> 9-methyl-3-hydroxy-decanoyl-ACP + NADP+ in the cytosol. 9-methyl-3-oxo-decanoyl-ACPNADP+ oxidoreductase, encoded by g.207264.CDS.2953 or g.207264.CDS.1502 or g.207264.CDS.3102 or g.207264.CDS.2941 or g.207264.CDS.1346 or g.207264.CDS.2797 or g.207264.CDS.1832 or g.207264.CDS.397 or g.207264.CDS.3479 or g.207264.CDS.2603 or g.207264.CDS.3767 or g.207264.CDS.1037.
- 9-methyl-3-hydroxy-decanoyl-ACP => 9-methyl-trans-dec-2-enoyl-ACP + H2O in the cytosol. 9-methyl-3-hydroxy-decanoyl-ACP hydro-lyase, encoded by g.207264.CDS.1601.
- 9-methyl-trans-dec-2-enoyl-ACP + H+ + NADH => 9-methyl-decanoyl-ACP + NAD+ in the cytosol. 9-methyl-trans-dec-2-enoyl-ACPNAD+ oxidoreductase (A-specific), encoded by unknown gene.
- 9-methyl-decanoyl-ACP + H+ + Malonyl-[acyl-carrier protein] => 11-methyl-3-oxo-dodecanoyl-ACP + acyl carrier protein + CO2 in the cytosol. 9-methyl-decanoyl-ACPmalonyl-[acyl-carrier-protein] C-acyltransferase (decarboxylating), encoded by g.207264.CDS.1001 and g.207264.CDS.1220.
- 11-methyl-3-oxo-dodecanoyl-ACP + H+ + NADPH <=> 11-methyl-3-hydroxy-dodecanoyl-ACP + NADP+ in the cytosol. 11-methyl-3-oxo-dodecanoyl-ACPNADP+ oxidoreductase, encoded by g.207264.CDS.3102 or g.207264.CDS.2941 or g.207264.CDS.2953 or g.207264.CDS.1502 or g.207264.CDS.2797 or g.207264.CDS.1346 or g.207264.CDS.1832 or g.207264.CDS.2603 or g.207264.CDS.3767 or g.207264.CDS.1037 or g.207264.CDS.397 or g.207264.CDS.3479.
- 11-methyl-3-hydroxy-dodecanoyl-ACP => 11-methyl-trans-dodec-2-enoyl-ACP + H2O in the cytosol. 11-methyl-3-hydroxy-dodecanoyl-ACP hydro-lyase, encoded by g.207264.CDS.1601.
- 11-methyl-trans-dodec-2-enoyl-ACP + H+ + NADH => 11-methyl-dodecanoyl-ACP + NAD+ in the cytosol. 11-methyl-trans-dodec-2-enoyl-ACPNAD+ oxidoreductase (A-specific), encoded by unknown gene.
- 11-methyl-dodecanoyl-ACP + H+ + Malonyl-[acyl-carrier protein] => 13-methyl-3-oxo-tetra-decanoyl-ACP + acyl carrier protein + CO2 in the cytosol. 11-methyl-dodecanoyl-ACPmalonyl-[acyl-carrier-protein] C-acyltransferase (decarboxylating), encoded by g.207264.CDS.1220 and g.207264.CDS.1001.
- 13-methyl-3-oxo-tetra-decanoyl-ACP + H+ + NADPH <=> 13-methyl-3-hydroxy-tetra-decanoyl-ACP + NADP+ in the cytosol. 13-methyl-3-oxo-tetra-decanoyl-ACPNADP+ oxidoreductase, encoded by g.207264.CDS.2953 or g.207264.CDS.1502 or g.207264.CDS.3102 or g.207264.CDS.2941 or g.207264.CDS.1346 or g.207264.CDS.2797 or g.207264.CDS.1832 or g.207264.CDS.397 or g.207264.CDS.3479 or g.207264.CDS.2603 or g.207264.CDS.1037 or g.207264.CDS.3767.
- 13-methyl-3-hydroxy-tetra-decanoyl-ACP => 13-methyl-trans-tetra-dec-2-enoyl-ACP + H2O in the cytosol. 13-methyl-3-hydroxy-tetra-decanoyl-ACP hydro-lyase, encoded by g.207264.CDS.1601.
- 13-methyl-trans-tetra-dec-2-enoyl-ACP + H+ + NADH => 13-methyl-tetra-decanoyl-ACP + NAD+ in the cytosol. 13-methyl-trans-tetra-dec-2-enoyl-ACPNAD+ oxidoreductase (A-specific), encoded by unknown gene.
- 13-methyl-tetra-decanoyl-ACP + H+ + Malonyl-[acyl-carrier protein] => 15-methyl-3-oxo-hexa-decanoyl-ACP + acyl carrier protein + CO2 in the cytosol. 13-methyl-tetra-decanoyl-ACPmalonyl-[acyl-carrier-protein] C-acyltransferase (decarboxylating), encoded by g.207264.CDS.1001 and g.207264.CDS.1220.
- 15-methyl-3-oxo-hexa-decanoyl-ACP + H+ + NADPH <=> 15-methyl-3-hydroxy-hexa-decanoyl-ACP + NADP+ in the cytosol. 15-methyl-3-oxo-hexa-decanoyl-ACPNADP+ oxidoreductase, encoded by g.207264.CDS.2953 or g.207264.CDS.1502 or g.207264.CDS.3102 or g.207264.CDS.2941 or g.207264.CDS.1346 or g.207264.CDS.2797 or g.207264.CDS.1832 or g.207264.CDS.397 or g.207264.CDS.3479 or g.207264.CDS.2603 or g.207264.CDS.1037 or g.207264.CDS.3767.
- 15-methyl-3-hydroxy-hexa-decanoyl-ACP => 15-methyl-trans-hexa-dec-2-enoyl-ACP + H2O in the cytosol. 15-methyl-3-hydroxy-hexa-decanoyl-ACP hydro-lyase, encoded by g.207264.CDS.1601.
- 15-methyl-trans-hexa-dec-2-enoyl-ACP + H+ + NADH => 15-methyl-hexa-decanoyl-ACP + NAD+ in the cytosol. 15-methyl-trans-hexa-dec-2-enoyl-ACPNAD+ oxidoreductase (A-specific), encoded by unknown gene.
- 2-methylbutanoyl-ACP,2-methylbutyryl-ACP + H+ + Malonyl-[acyl-carrier protein] => 4-methyl-3-oxo-hexanoyl-ACP + acyl carrier protein + CO2 in the cytosol. 4-methyl-3-oxo-hexanoyl-ACPmalonyl-[acyl-carrier-protein] C-acyltransferase (decarboxylating), encoded by g.207264.CDS.1220 and g.207264.CDS.1001.
- 4-methyl-3-oxo-hexanoyl-ACP + H+ + NADPH <=> 4-methyl-3-hydroxy-hexanoyl-ACP + NADP+ in the cytosol. 4-methyl-3-oxo-hexanoyl-ACPNADP+ oxidoreductase, encoded by g.207264.CDS.1832 or g.207264.CDS.3767 or g.207264.CDS.1037 or g.207264.CDS.2603 or g.207264.CDS.3479 or g.207264.CDS.397 or g.207264.CDS.2941 or g.207264.CDS.3102 or g.207264.CDS.1502 or g.207264.CDS.2953 or g.207264.CDS.2797 or g.207264.CDS.1346.
- 4-methyl-3-hydroxy-hexanoyl-ACP => 4-methyl-trans-hex-2-enoyl-ACP + H2O in the cytosol. 4-methyl-3-hydroxy-hexanoyl-ACP hydro-lyase, encoded by g.207264.CDS.1601.
- 4-methyl-trans-hex-2-enoyl-ACP + H+ + NADPH => 4-methyl-hexanoyl-ACP + NADP+ in the cytosol. 4mthex2eACP[c][e]:nad[c]P+ oxidoreductase (A-specific), encoded by unknown gene.
- 4-methyl-hexanoyl-ACP + H+ + Malonyl-[acyl-carrier protein] => 6-methyl-3-oxo-octanoyl-ACP + acyl carrier protein + CO2 in the cytosol. 4-methyl-hexanoyl-ACPmalonyl-[acyl-carrier-protein] C-acyltransferase (decarboxylating), encoded by g.207264.CDS.1001 and g.207264.CDS.1220.
- 6-methyl-3-oxo-octanoyl-ACP + H+ + NADPH <=> 6-methyl-3-hydroxy-octanoyl-ACP + NADP+ in the cytosol. 6-methyl-3-oxo-octanoyl-ACPNADP+ oxidoreductase, encoded by g.207264.CDS.1832 or g.207264.CDS.2603 or g.207264.CDS.3767 or g.207264.CDS.1037 or g.207264.CDS.397 or g.207264.CDS.3479 or g.207264.CDS.3102 or g.207264.CDS.2941 or g.207264.CDS.2953 or g.207264.CDS.1502 or g.207264.CDS.2797 or g.207264.CDS.1346.
- 6-methyl-3-hydroxy-octanoyl-ACP => 6-methyl-trans-oct-2-enoyl-ACP + H2O in the cytosol. 6-methyl-3-hydroxy-octanoyl-ACP hydro-lyase, encoded by g.207264.CDS.1601.
- 6-methyl-trans-oct-2-enoyl-ACP + H+ + NADH => 6-methyl-octanoyl-ACP + NAD+ in the cytosol. 6-methyl-trans-oct-2-enoyl-ACPNAD+ oxidoreductase (A-specific), encoded by unknown gene.
- 6-methyl-octanoyl-ACP + H+ + Malonyl-[acyl-carrier protein] => 8-methyl-3-oxo-decanoyl-ACP + acyl carrier protein + CO2 in the cytosol. 6-methyl-octanoyl-ACPmalonyl-[acyl-carrier-protein] C-acyltransferase (decarboxylating), encoded by g.207264.CDS.1001 and g.207264.CDS.1220.
- 8-methyl-3-oxo-decanoyl-ACP + H+ + NADPH <=> 8-methyl-3-hydroxy-decanoyl-ACP + NADP+ in the cytosol. 8-methyl-3-oxo-decanoyl-ACPNADP+ oxidoreductase, encoded by g.207264.CDS.2603 or g.207264.CDS.3767 or g.207264.CDS.1037 or g.207264.CDS.397 or g.207264.CDS.3479 or g.207264.CDS.1832 or g.207264.CDS.2797 or g.207264.CDS.1346 or g.207264.CDS.3102 or g.207264.CDS.2941 or g.207264.CDS.2953 or g.207264.CDS.1502.
- 8-methyl-3-hydroxy-decanoyl-ACP => 8-methyl-trans-dec-2-enoyl-ACP + H2O in the cytosol. 8-methyl-3-hydroxy-decanoyl-ACP hydro-lyase, encoded by g.207264.CDS.1601.
- 8-methyl-trans-dec-2-enoyl-ACP + H+ + NADH => 8-methyl-decanoyl-ACP + NAD+ in the cytosol. 8-methyl-trans-dec-2-enoyl-ACPNAD+ oxidoreductase (A-specific), encoded by unknown gene.
- 8-methyl-decanoyl-ACP + H+ + Malonyl-[acyl-carrier protein] => 10-methyl-3-oxo-dodecanoyl-ACP + acyl carrier protein + CO2 in the cytosol. 8-methyl-decanoyl-ACPmalonyl-[acyl-carrier-protein] C-acyltransferase (decarboxylating), encoded by g.207264.CDS.1001 and g.207264.CDS.1220.
- 10-methyl-3-oxo-dodecanoyl-ACP + H+ + NADPH <=> 10-methyl-3-hydroxy-dodecanoyl-ACP + NADP+ in the cytosol. 10-methyl-3-oxo-dodecanoyl-ACPNADP+ oxidoreductase, encoded by g.207264.CDS.1832 or g.207264.CDS.2603 or g.207264.CDS.3767 or g.207264.CDS.1037 or g.207264.CDS.397 or g.207264.CDS.3479 or g.207264.CDS.3102 or g.207264.CDS.2941 or g.207264.CDS.2953 or g.207264.CDS.1502 or g.207264.CDS.2797 or g.207264.CDS.1346.
- 10-methyl-3-hydroxy-dodecanoyl-ACP => 10-methyl-trans-dodec-2-enoyl-ACP + H2O in the cytosol. 10-methyl-3-hydroxy-dodecanoyl-ACP hydro-lyase, encoded by g.207264.CDS.1601.
- 10-methyl-trans-dodec-2-enoyl-ACP + H+ + NADPH => 10-methyl-dodecanoyl-ACP + NADP+ in the cytosol. 10mtddec2eACP[c][e]:nad[c]P+ oxidoreductase (A-specific), encoded by unknown gene.
- 10-methyl-dodecanoyl-ACP + H+ + Malonyl-[acyl-carrier protein] => 12-methyl-3-oxo-tetra-decanoyl-ACP + acyl carrier protein + CO2 in the cytosol. 10-methyl-dodecanoyl-ACPmalonyl-[acyl-carrier-protein] C-acyltransferase (decarboxylating), encoded by g.207264.CDS.1220 and g.207264.CDS.1001.
- 12-methyl-3-oxo-tetra-decanoyl-ACP + H+ + NADPH <=> 12-methyl-3-hydroxy-tetra-decanoyl-ACP + NADP+ in the cytosol. 12-methyl-3-oxo-tetra-decanoyl-ACPNADP+ oxidoreductase, encoded by g.207264.CDS.1832 or g.207264.CDS.3479 or g.207264.CDS.397 or g.207264.CDS.1037 or g.207264.CDS.3767 or g.207264.CDS.2603 or g.207264.CDS.1502 or g.207264.CDS.2953 or g.207264.CDS.2941 or g.207264.CDS.3102 or g.207264.CDS.1346 or g.207264.CDS.2797.
- 12-methyl-3-hydroxy-tetra-decanoyl-ACP => 12-methyl-trans-tetra-dec-2-enoyl-ACP + H2O in the cytosol. 12-methyl-3-hydroxy-tetra-decanoyl-ACP hydro-lyase, encoded by g.207264.CDS.1601.
- 12-methyl-trans-tetra-dec-2-enoyl-ACP + H+ + NADH => 12-methyl-tetra-decanoyl-ACP + NAD+ in the cytosol. 12-methyl-trans-tetra-dec-2-enoyl-ACPNAD+ oxidoreductase (A-specific), encoded by unknown gene.
- 12-methyl-tetra-decanoyl-ACP + H+ + Malonyl-[acyl-carrier protein] => 14-methyl-3-oxo-hexa-decanoyl-ACP + acyl carrier protein + CO2 in the cytosol. 12-methyl-tetra-decanoyl-ACPmalonyl-[acyl-carrier-protein] C-acyltransferase (decarboxylating), encoded by g.207264.CDS.1001 and g.207264.CDS.1220.
- 14-methyl-3-oxo-hexa-decanoyl-ACP + H+ + NADPH <=> 14-methyl-3-hydroxy-hexa-decanoyl-ACP + NADP+ in the cytosol. 14-methyl-3-oxo-hexa-decanoyl-ACPNADP+ oxidoreductase, encoded by g.207264.CDS.1832 or g.207264.CDS.397 or g.207264.CDS.3479 or g.207264.CDS.2603 or g.207264.CDS.3767 or g.207264.CDS.1037 or g.207264.CDS.1502 or g.207264.CDS.2953 or g.207264.CDS.3102 or g.207264.CDS.2941 or g.207264.CDS.1346 or g.207264.CDS.2797.
- 14-methyl-3-hydroxy-hexa-decanoyl-ACP => 14-methyl-trans-hexa-dec-2-enoyl-ACP + H2O in the cytosol. 14-methyl-3-hydroxy-hexa-decanoyl-ACP hydro-lyase, encoded by g.207264.CDS.1601.
- 14-methyl-trans-hexa-dec-2-enoyl-ACP + H+ + NADPH => 14-methyl-hexa-decanoyl-ACP + NADP+ in the cytosol. 14mtpalm2eACP[c][e]:nad[c]P+ oxidoreductase (A-specific), encoded by unknown gene.
- 4-methyl-pentanoyl-ACP + H+ + Malonyl-[acyl-carrier protein] => 6-methyl-3-oxo-heptanoyl-ACP + acyl carrier protein + CO2 in the cytosol. 4-methyl-pentanoyl-ACPmalonyl-[acyl-carrier-protein] C-acyltransferase (decarboxylating), encoded by g.207264.CDS.1220 and g.207264.CDS.1001.
- 6-methyl-3-oxo-heptanoyl-ACP + H+ + NADPH <=> 6-methyl-3-hydroxy-heptanoyl-ACP + NADP+ in the cytosol. 6-methyl-3-oxo-heptanoyl-ACPNADP+ oxidoreductase, encoded by g.207264.CDS.1832 or g.207264.CDS.3479 or g.207264.CDS.397 or g.207264.CDS.3767 or g.207264.CDS.1037 or g.207264.CDS.2603 or g.207264.CDS.1502 or g.207264.CDS.2953 or g.207264.CDS.2941 or g.207264.CDS.3102 or g.207264.CDS.1346 or g.207264.CDS.2797.
- 6-methyl-3-hydroxy-heptanoyl-ACP => 6-methyl-trans-hept-2-enoyl-ACP + H2O in the cytosol. 6-methyl-3-hydroxy-heptanoyl-ACP hydro-lyase, encoded by g.207264.CDS.1601.
- Butyryl-ACP (n-C4:0ACP) + H+ + Malonyl-[acyl-carrier protein] => 3-Oxohexanoyl-[acyl-carrier protein] + acyl carrier protein + CO2 in the cytosol. 3-oxoacyl-[acyl-carrier-protein] synthase (n-C6:0) (EC 2.3.1.86), encoded by g.207264.CDS.1220 and g.207264.CDS.1001.
- 3-Oxohexanoyl-[acyl-carrier protein] + H+ + NADPH <=> (R)-3-Hydroxyhexanoyl-[acyl-carrier protein] + NADP+ in the cytosol. 3-oxoacyl-[acyl-carrier-protein] reductase (n-C6:0) (EC 1.1.1.100, 2.3.1.-, 2.3.1.85), encoded by g.207264.CDS.3767 or g.207264.CDS.1037 or g.207264.CDS.2603 or g.207264.CDS.3479 or g.207264.CDS.397 or g.207264.CDS.1832 or g.207264.CDS.2797 or g.207264.CDS.1346 or g.207264.CDS.2941 or g.207264.CDS.3102 or g.207264.CDS.2953 or g.207264.CDS.1502.
- (R)-3-Hydroxyhexanoyl-[acyl-carrier protein] => H2O + trans-Hex-2-enoyl-[acyl-carrier protein] in the cytosol. 3-hydroxyacyl-[acyl-carrier-protein] dehydratase (n-C6:0) (EC 2.3.1.-, 2.3.1.85, 2.3.1.86), encoded by g.207264.CDS.1601.
- 6-methyl-heptanoyl-ACP + H+ + Malonyl-[acyl-carrier protein] => 8-methyl-3-oxo-nonanoyl-ACP + acyl carrier protein + CO2 in the cytosol. 6-methyl-heptanoyl-ACPmalonyl-[acyl-carrier-protein] C-acyltransferase (decarboxylating), encoded by g.207264.CDS.1001 and g.207264.CDS.1220.
- 8-methyl-3-oxo-nonanoyl-ACP + H+ + NADPH <=> 8-methyl-3-hydroxy-nonanoyl-ACP + NADP+ in the cytosol. 8-methyl-3-oxo-nonanoyl-ACPNADP+ oxidoreductase, encoded by g.207264.CDS.2797 or g.207264.CDS.1346 or g.207264.CDS.3102 or g.207264.CDS.2941 or g.207264.CDS.2953 or g.207264.CDS.1502 or g.207264.CDS.2603 or g.207264.CDS.3767 or g.207264.CDS.1037 or g.207264.CDS.397 or g.207264.CDS.3479 or g.207264.CDS.1832.
- 8-methyl-3-hydroxy-nonanoyl-ACP => 8-methyl-trans-non-2-enoyl-ACP + H2O in the cytosol. 8-methyl-3-hydroxy-nonanoyl-ACP hydro-lyase, encoded by g.207264.CDS.1601.
- H+ + Hexanoyl-ACP (n-C6:0ACP) + Malonyl-[acyl-carrier protein] => 3-Oxooctanoyl-[acyl-carrier protein] + acyl carrier protein + CO2 in the cytosol. 3-oxoacyl-[acyl-carrier-protein] synthase (n-C8:0) (EC 2.3.1.86), encoded by g.207264.CDS.1220 and g.207264.CDS.1001.
- 3-Oxooctanoyl-[acyl-carrier protein] + H+ + NADPH <=> (R)-3-Hydroxyoctanoyl-[acyl-carrier protein] + NADP+ in the cytosol. 3-oxoacyl-[acyl-carrier-protein] reductase (n-C8:0) (EC 1.1.1.100, 2.3.1.-, 2.3.1.85), encoded by g.207264.CDS.3102 or g.207264.CDS.2941 or g.207264.CDS.1502 or g.207264.CDS.2953 or g.207264.CDS.2797 or g.207264.CDS.1346 or g.207264.CDS.1832 or g.207264.CDS.2603 or g.207264.CDS.3767 or g.207264.CDS.1037 or g.207264.CDS.397 or g.207264.CDS.3479.
- (R)-3-Hydroxyoctanoyl-[acyl-carrier protein] => H2O + trans-Oct-2-enoyl-[acyl-carrier protein] in the cytosol. 3-hydroxyacyl-[acyl-carrier-protein] dehydratase (n-C8:0) (EC 2.3.1.-, 2.3.1.85, 2.3.1.86), encoded by g.207264.CDS.1601.
- 8-methyl-nonanoyl-ACP + H+ + Malonyl-[acyl-carrier protein] => 10-methyl-3-oxo-undecanoyl-ACP + acyl carrier protein + CO2 in the cytosol. 8-methyl-nonanoyl-ACPmalonyl-[acyl-carrier-protein] C-acyltransferase (decarboxylating), encoded by g.207264.CDS.1220 and g.207264.CDS.1001.
- 10-methyl-3-oxo-undecanoyl-ACP + H+ + NADPH <=> 10-methyl-3-hydroxy-undecanoyl-ACP + NADP+ in the cytosol. 10-methyl-3-oxo-undecanoyl-ACPNADP+ oxidoreductase, encoded by g.207264.CDS.1502 or g.207264.CDS.2953 or g.207264.CDS.3102 or g.207264.CDS.2941 or g.207264.CDS.1346 or g.207264.CDS.2797 or g.207264.CDS.1832 or g.207264.CDS.397 or g.207264.CDS.3479 or g.207264.CDS.2603 or g.207264.CDS.1037 or g.207264.CDS.3767.
- 10-methyl-3-hydroxy-undecanoyl-ACP => 10-methyl-trans-undec-2-enoyl-ACP + H2O in the cytosol. 10-methyl-3-hydroxy-undecanoyl-ACP hydro-lyase, encoded by g.207264.CDS.1601.
- (R)-3-hydroxybutanoyl-CoA(4-) <=> crotonoyl-CoA(4-) + H2O in the cytosol. 3-hydroxyacyl-CoA ((R)-3-hydroxybutanoyl-CoA), encoded by g.207264.CDS.3117.
- ATP + CoA + tetradecanoate (n-C14:0) <=> AMP + Diphosphate + Tetradecanoyl-CoA (n-C14:0CoA) in the cytosol. fatty-acid--CoA ligase (tetradecanoate), encoded by g.207264.CDS.699 or g.207264.CDS.3543 or g.207264.CDS.2971 or g.207264.CDS.587 or g.207264.CDS.1754.
- ATP + CoA + Hexadecanoate (n-C16:0) <=> AMP + Palmitoyl-CoA (n-C16:0CoA) + Diphosphate in the cytosol. fatty-acid--CoA ligase (hexadecanoate) (EC 6.2.1.3), encoded by g.207264.CDS.699 or g.207264.CDS.2971 or g.207264.CDS.3543 or g.207264.CDS.587 or g.207264.CDS.1754.
- ATP + CoA + Hexadecenoate (n-C16:1) <=> AMP + Hexadecenoyl-CoA (n-C16:1CoA) + Diphosphate in the cytosol. Fatty-Acid- Coenzyme A Ligase (Hexadecenoate), encoded by g.207264.CDS.587 or g.207264.CDS.1754 or g.207264.CDS.699 or g.207264.CDS.3543 or g.207264.CDS.2971.
- ATP + CoA + octadecanoate (n-C18:0) <=> AMP + Diphosphate + Stearoyl-CoA (n-C18:0CoA) in the cytosol. fatty-acid--CoA ligase (octadecanoate) (EC 6.2.1.3), encoded by g.207264.CDS.587 or g.207264.CDS.1754 or g.207264.CDS.699 or g.207264.CDS.2971 or g.207264.CDS.3543.
- ATP + CoA + octadecenoate (n-C18:1) <=> AMP + Octadecenoyl-CoA (n-C18:1CoA) + Diphosphate in the cytosol. fatty-acid--CoA ligase (octadecenoate), encoded by g.207264.CDS.1754 or g.207264.CDS.587 or g.207264.CDS.3543 or g.207264.CDS.2971 or g.207264.CDS.699.
- ATP + CoA + Fatty acid (Anteiso-C15:0) <=> fa4coa,Anteiso-C15:0 CoA Anteisopentadecanoyl-CoA + AMP + Diphosphate in the cytosol. fatty-acid--CoA ligase (ANTEISO15), encoded by g.207264.CDS.699 or g.207264.CDS.2971 or g.207264.CDS.3543 or g.207264.CDS.587 or g.207264.CDS.1754.
- ATP + CoA + Fatty acid (Anteiso-C17:0) <=> fa12coa,Anteiso-C17:0 CoA Anteisoheptadecanoyl-CoA + AMP + Diphosphate in the cytosol. fatty-acid--CoA ligase (ANTEISO17), encoded by g.207264.CDS.699 or g.207264.CDS.2971 or g.207264.CDS.3543 or g.207264.CDS.587 or g.207264.CDS.1754.
- ATP + CoA + Fatty acid (Iso-C14:0) <=> AMP + fa1coa,Iso-C14:0 CoA Isotetradecanoyl-CoA + Diphosphate in the cytosol. fatty-acid--CoA ligase (ISO14), encoded by g.207264.CDS.587 or g.207264.CDS.1754 or g.207264.CDS.699 or g.207264.CDS.3543 or g.207264.CDS.2971.
- ATP + CoA + Fatty acid (Iso-C15:0) <=> AMP + fa3coa,Iso-C15:0 CoA Isopentadecanoyl-CoA + Diphosphate in the cytosol. fatty-acid--CoA ligase (ISO15), encoded by g.207264.CDS.1754 or g.207264.CDS.587 or g.207264.CDS.2971 or g.207264.CDS.3543 or g.207264.CDS.699.
- ATP + CoA + Fatty acid (iso-C16:0) <=> AMP + fa6coa,Iso-C16:0 CoA Isohexadecanoyl-CoA + Diphosphate in the cytosol. fatty-acid--CoA ligase (ISO16), encoded by g.207264.CDS.587 or g.207264.CDS.1754 or g.207264.CDS.699 or g.207264.CDS.3543 or g.207264.CDS.2971.
- ATP + CoA + Fatty acid (Iso-C17:0) <=> AMP + fa11coa, Iso-C17:0 CoA Isoheptadecanoyl-CoA + Diphosphate in the cytosol. fatty-acid--CoA ligase (ISO17), encoded by g.207264.CDS.699 or g.207264.CDS.3543 or g.207264.CDS.2971 or g.207264.CDS.587 or g.207264.CDS.1754.
- Acetoacetyl-CoA + H+ + NADH <=> (S)-3-hydroxybutanoyl-CoA(4-) + NAD+ in the cytosol. 3-hydroxyacyl-CoA dehydrogenase (acetoacetyl-CoA) (EC 1.1.1.35), encoded by ((g.207264.CDS.2879 or g.207264.CDS.2968) and unknown gene) or (g.207264.CDS.2968 or g.207264.CDS.2879).
- 3-Oxohexanoyl-CoA + H+ + NADH <=> (S)-3-Hydroxyhexanoyl-CoA + NAD+ in the cytosol. 3-hydroxyacyl-CoA dehydrogenase (3-oxohexanoyl-CoA) (EC 1.1.1.211, 1.1.1.35), encoded by (unknown gene and (g.207264.CDS.2879 or g.207264.CDS.2968)) or (g.207264.CDS.2968 or g.207264.CDS.2879).
- 3-Oxooctanoyl-CoA + H+ + NADH <=> (S)-3-Hydroxyoctanoyl-CoA + NAD+ in the cytosol. 3-hydroxyacyl-CoA dehydrogenase (3-oxooctanoyl-CoA) (EC 1.1.1.211, 1.1.1.35), encoded by ((g.207264.CDS.2879 or g.207264.CDS.2968) and unknown gene) or (g.207264.CDS.2968 or g.207264.CDS.2879).
- 3-Oxodecanoyl-CoA + H+ + NADH <=> (S)-3-Hydroxydecanoyl-CoA + NAD+ in the cytosol. 3-hydroxyacyl-CoA dehydrogenase (3-oxodecanoyl-CoA) (EC 1.1.1.211, 1.1.1.35), encoded by (unknown gene and (g.207264.CDS.2879 or g.207264.CDS.2968)) or (g.207264.CDS.2968 or g.207264.CDS.2879).
- 3-Oxododecanoyl-CoA + H+ + NADH <=> (S)-3-Hydroxydodecanoyl-CoA + NAD+ in the cytosol. 3-hydroxyacyl-CoA dehydrogenase (3-oxododecanoyl-CoA) (EC 1.1.1.211, 1.1.1.35), encoded by ((g.207264.CDS.2968 or g.207264.CDS.2879) and unknown gene) or (g.207264.CDS.2968 or g.207264.CDS.2879).
- 3-Oxotetradecanoyl-CoA + H+ + NADH <=> (S)-3-Hydroxytetradecanoyl-CoA + NAD+ in the cytosol. 3-hydroxyacyl-CoA dehydrogenase (3-oxotetradecanoyl-CoA) (EC 1.1.1.211, 1.1.1.35), encoded by (unknown gene and (g.207264.CDS.2879 or g.207264.CDS.2968)) or (g.207264.CDS.2968 or g.207264.CDS.2879).
- 3-oxopalmitoyl-CoA(4-) + H+ + NADH <=> (S)-3-Hydroxyhexadecanoyl-CoA + NAD+ in the cytosol. 3-hydroxyacyl-CoA dehydrogenase (3-oxohexadecanoyl-CoA) (EC 1.1.1.211, 1.1.1.35), encoded by (unknown gene and (g.207264.CDS.2879 or g.207264.CDS.2968)) or (g.207264.CDS.2879 or g.207264.CDS.2968).
- (2S,3S)-3-hydroxy-2-methylbutanoyl-CoA(4-) + NAD+ <=> 2-methylacetoacetyl-CoA(4-) + H+ + NADH in the cytosol. 3-hydroxyacyl-CoA dehydrogenase (2-Methylacetoacetyl-CoA) (EC 1.1.1.178, 1.1.1.35), encoded by (unknown gene and (g.207264.CDS.2968 or g.207264.CDS.2879)) or (g.207264.CDS.2968 or g.207264.CDS.2879).
- (3S)-3-Hydroxyadipyl-CoA + NAD+ => H+ + NADH + 3-Oxoadipyl-CoA in the cytosol. 3-hydroxyadipyl-CoA dehydrogenase (NADH) (EC 1.1.1.157, 1.1.1.35), encoded by (unknown gene and (g.207264.CDS.2968 or g.207264.CDS.2879)) or (g.207264.CDS.2968 or g.207264.CDS.2879).
- Acetyl-ACP + H+ + Malonyl-[acyl-carrier protein] => acyl carrier protein + Acetoacetyl-ACP + CO2 in the cytosol. beta-ketoacyl-ACP synthase (EC 2.3.1.-, 2.3.1.179, 2.3.1.180), encoded by g.207264.CDS.1220 and g.207264.CDS.1001.
- Acetoacetyl-ACP + H+ + NADPH <=> (3R)-3-Hydroxyacyl-[acyl-carrier protein] + NADP+ in the cytosol. 3-oxoacyl-[acyl-carrier-protein] reductase (n-C4:0) (EC 1.1.1.100), encoded by g.207264.CDS.1832 or g.207264.CDS.3479 or g.207264.CDS.397 or g.207264.CDS.1037 or g.207264.CDS.3767 or g.207264.CDS.2603 or g.207264.CDS.2953 or g.207264.CDS.1502 or g.207264.CDS.2941 or g.207264.CDS.3102 or g.207264.CDS.1346 or g.207264.CDS.2797.
- (3R)-3-Hydroxyacyl-[acyl-carrier protein] => But-2-enoyl-[acyl-carrier protein] + H2O in the cytosol. 3-hydroxyacyl-[acyl-carrier-protein] dehydratase (n-C4:0) (EC 4.2.1.58), encoded by g.207264.CDS.1601.
- 2 H+ + Malonyl-[acyl-carrier protein] + Myristoyl-ACP (n-C14:0ACP) + NADPH => R-3-hydroxypalmitoyl-[acyl-carrier protein] + acyl carrier protein + CO2 + NADP+ in the cytosol. 3-hydroxy-palmetoyl-ACP synthesis, no gene assigned.

Genes: g.207264.CDS.1601, g.207264.CDS.2603, g.207264.CDS.3767, g.207264.CDS.1037, g.207264.CDS.397, g.207264.CDS.3479, g.207264.CDS.1832, g.207264.CDS.2797, g.207264.CDS.1346, g.207264.CDS.3102, g.207264.CDS.2941, g.207264.CDS.2953, g.207264.CDS.1502, g.207264.CDS.1220, g.207264.CDS.1001, g.207264.CDS.3117, g.207264.CDS.699, g.207264.CDS.3543, g.207264.CDS.2971, g.207264.CDS.587, g.207264.CDS.1754, g.207264.CDS.2879, g.207264.CDS.2968

Subsystem: Fatty acid synthesis